SRR9205655.asm1 (Gibbons-Lab/2021_microbiome_course_data): Valine, leucine and isoleucine degradation
Organism: an organism or community that the file does not name
9 reactions and 8 genes.
The model file names no subsystems; reactions are grouped by the subsystem or pathway that their identifiers have in BiGG, VMH, KEGG or MetaCyc, so a group may be only a fragment of its pathway.

- 3-Methylbut-2-enoyl-CoA + ATP + Bicarbonate → 3-Methylglutaconyl-CoA + ADP + H+ + Phosphate in the cytosol. Methylcrotonoyl-CoA carboxylase (EC 6.4.1.4), encoded by k141_57_25 or (k141_57_23 and k141_57_25). KEGG R04138; MetaNetX MNXR101411.
- 3-Methylglutaconyl-CoA + H2O ⇌ Hydroxymethylglutaryl CoA in the cytosol. Methylglutaconyl-CoA hydratase (EC 4.2.1.18), no gene assigned. MetaNetX MNXR101513.
- 4-Methyl-2-oxopentanoate + Coenzyme A + Nicotinamide adenine dinucleotide ⇌ CO2 + Isovaleryl-CoA + Nicotinamide adenine dinucleotide - reduced in the cytosol. 2-oxoisovalerate dehydrogenase (acylating; 4-methyl-2-oxopentaoate) (EC 1.2.1.25), encoded by (k141_102_31 and k141_17_29) or (k141_17_29 and k141_17_30) or (k141_17_29 and k141_94_72) or (k141_102_31 and k141_17_29 and k141_17_30) or (k141_17_29 and k141_17_30 and k141_94_72). Rhea 25177, 25178; KEGG R01651; MetaNetX MNXR102172.
- 3-Methyl-2-oxobutanoate + Coenzyme A + Nicotinamide adenine dinucleotide → CO2 + Isobutyryl-CoA + Nicotinamide adenine dinucleotide - reduced in the cytosol. 2-oxoisovalerate dehydrogenase (acylating; 3-methyl-2-oxobutanoate) (EC 1.2.1.25), encoded by (k141_102_31 and k141_17_29) or (k141_17_29 and k141_17_30) or (k141_17_29 and k141_94_72) or (k141_102_31 and k141_17_29 and k141_17_30) or (k141_17_29 and k141_17_30 and k141_94_72). Rhea 13997, 13998; KEGG R01210; MetaNetX MNXR102173.
- (S)-3-Methyl-2-oxopentanoate + Coenzyme A + Nicotinamide adenine dinucleotide → 2-Methylbutanoyl-CoA + CO2 + Nicotinamide adenine dinucleotide - reduced in the cytosol. 2-oxoisovalerate dehydrogenase (acylating; 3-methyl-2-oxopentanoate) (EC 1.2.1.25), encoded by (k141_102_31 and k141_17_29) or (k141_17_29 and k141_17_30) or (k141_17_29 and k141_94_72) or (k141_102_31 and k141_17_29 and k141_17_30) or (k141_17_29 and k141_17_30 and k141_94_72). Rhea 30907, 30908; MetaNetX MNXR102174.
- 2-Methylbutanoyl-CoA + Flavin adenine dinucleotide oxidized → Trans-2-Methylbut-2-enoyl-CoA + Flavin adenine dinucleotide reduced in the cytosol. 2-oxoisovalerate dehydrogenase (acylating; 3-methyl-2-oxopentanoate) (EC 1.3.99.3), no gene assigned. Rhea 43780, 43781; MetaNetX MNXR95306.
- Trans-2-Methylbut-2-enoyl-CoA + H2O → (S)-3-Hydroxy-2-methylbutyryl-CoA in the cytosol. 2 Methylprop 2 enoyl CoA  2 Methylbut 2 enoyl CoA (EC 4.2.1.17), encoded by k141_112_22. Rhea 31119, 31120; KEGG R04204; MetaNetX MNXR97894.
- (S)-3-Hydroxy-2-methylbutyryl-CoA + Nicotinamide adenine dinucleotide ⇌ 2-Methyl-3-acetoacetyl-CoA + H+ + Nicotinamide adenine dinucleotide - reduced in the cytosol. 3 hydroxyacyl CoA dehydrogenase  2 Methylacetoacetyl CoA (EC 1.1.1.178, 1.1.1.35), encoded by k141_30_113. Rhea 13281, 13282; KEGG R04203; MetaNetX MNXR100550.
- 2-Methyl-3-acetoacetyl-CoA + Coenzyme A → Acetyl-CoA + Propanoyl-CoA in the cytosol. 2-Methylacetyl-CoA thiolase (EC 2.3.1.16, 2.3.1.9), no gene assigned. Rhea 30719, 30720; KEGG R00927; MetaNetX MNXR95195.

Genes: k141_112_22, k141_30_113, k141_57_25, k141_57_23, k141_102_31, k141_17_29, k141_17_30, k141_94_72